One subsystem of HalomonasModelFBC (EnuhBlaise/Halomonas-elongata-Genome-Scale-Model), a genome-scale metabolic model of Halomonas: 175 reactions and 24 genes (part 2 of 2).
The model file names no subsystems; reactions are grouped by the subsystem or pathway that their identifiers have in BiGG, VMH, KEGG or MetaCyc, so a group may be only a fragment of its pathway.

92. Glycerol-3-phosphate acyltransferase (C14:0), EC 2.3.1.15
   Glycerol 3-phosphate + Myristoyl-ACP (n-C14:0ACP) => 1-tetradecanoyl-sn-glycerol 3-phosphate + Acyl carrier protein  (cytosol)
   Genes: fig_2745_489_peg_3382

93. Glycerol-3-phosphate acyltransferase (C14:1), EC 2.3.1.15
   Glycerol 3-phosphate + Cis-tetradec-7-enoyl-[acyl-carrier protein] (n-C14:1) => 1-tetradec-7-enoyl-sn-glycerol 3-phosphate + Acyl carrier protein  (cytosol)
   Genes: fig_2745_489_peg_3382

94. Glycerol-3-phosphate acyltransferase (C16:0), EC 2.3.1.15
   Glycerol 3-phosphate + Palmitoyl-ACP (n-C16:0ACP) => 1-hexadecanoyl-sn-glycerol 3-phosphate + Acyl carrier protein  (cytosol)
   Genes: fig_2745_489_peg_3382 or fig_2745_489_peg_373 or fig_2745_489_peg_765

95. Glycerol-3-phosphate acyltransferase (C16:1), EC 2.3.1.15
   Glycerol 3-phosphate + Cis-hexadec-9-enoyl-[acyl-carrier protein] (n-C16:1) => 1-hexadec-9-enoyl-sn-glycerol 3-phosphate + Acyl carrier protein  (cytosol)
   Genes: fig_2745_489_peg_3382 or fig_2745_489_peg_373 or fig_2745_489_peg_765

96. Glycerol-3-phosphate acyltransferase (C18:0), EC 2.3.1.15
   Glycerol 3-phosphate + Octadecanoyl-ACP (n-C18:0ACP) => 1-octadecanoyl-sn-glycerol 3-phosphate + Acyl carrier protein  (cytosol)
   Genes: fig_2745_489_peg_3382 or fig_2745_489_peg_373 or fig_2745_489_peg_765

97. Glycerol-3-phosphate acyltransferase (C18:1), EC 2.3.1.15
   Glycerol 3-phosphate + Cis-octadec-11-enoyl-[acyl-carrier protein] (n-C18:1) => 1-octadec-11-enoyl-sn-glycerol 3-phosphate + Acyl carrier protein  (cytosol)
   Genes: fig_2745_489_peg_3382 or fig_2745_489_peg_373 or fig_2745_489_peg_765

98. Glycerol-3-phosphate dehydrogenase (NAD), EC 1.1.1.94
   Glycerol 3-phosphate + NAD+ <=> Dihydroxyacetone phosphate + H+ + NADH  (cytosol)
   Genes: fig_2745_489_peg_2792

99. Glycerophosphodiester phosphodiesterase (Glycerophosphoethanolamine), EC 3.1.4.46
   Sn-Glycero-3-phosphoethanolamine + H2O => Ethanolamine + Glycerol 3-phosphate + H+  (cytosol)
   Genes: fig_2745_489_peg_1532 or fig_2745_489_peg_2198 or fig_2745_489_peg_2572

100. Glycerophosphodiester phosphodiesterase (Glycerophosphoserine), EC 3.1.4.46
   Glycerophosphoserine + H2O => Glycerol 3-phosphate + H+ + L-Serine  (cytosol)
   Genes: fig_2745_489_peg_1532 or fig_2745_489_peg_2198 or fig_2745_489_peg_2572

101. Glycerophosphodiester phosphodiesterase (Glycerophosphoglycerol), EC 3.1.4.46
   Glycerophosphoglycerol + H2O => Glycerol + Glycerol 3-phosphate + H+  (cytosol)
   Genes: fig_2745_489_peg_1532 or fig_2745_489_peg_2198 or fig_2745_489_peg_2572

102. Glycerophosphodiester phosphodiesterase (Glycerophosphoinositol), EC 3.1.4.44
   Sn-Glycero-3-phospho-1-inositol + H2O => Glycerol 3-phosphate + H+ + Myo-Inositol  (cytosol)
   Genes: fig_2745_489_peg_1532 or fig_2745_489_peg_2198 or fig_2745_489_peg_2572

103. Phosphatidylglycerol phosphate phosphatase (periplasm, n-C14:0), EC 3.1.3.27
   H2O + Phosphatidylglycerophosphate (didodecanoyl, n-C12:0) => Phosphatidylglycerol (didodecanoyl, n-C12:0) + Phosphate  (periplasm)
   Genes: fig_2745_489_peg_745

104. Cardiolipin synthase (periplasmic, n-C12:0)
   2 Phosphatidylglycerol (didodecanoyl, n-C12:0) <=> Cardiolipin (tetradodecanoyl, n-C12:0) + Glycerol  (periplasm)
   Genes: fig_2745_489_peg_1975 or fig_2745_489_peg_766

105. Cardiolipin hydrolase (periplasm, n-C12:0)
   Cardiolipin (tetradodecanoyl, n-C12:0) + H2O => H+ + 1,2-didodecanoyl-sn-glycerol 3-phosphate + Phosphatidylglycerol (didodecanoyl, n-C12:0)  (periplasm)

106. Phospholipase A2 (phosphatidate, n-C12:0) (periplasm), EC 3.1.1.4
   H2O + 1,2-didodecanoyl-sn-glycerol 3-phosphate => 1-dodecanoyl-sn-glycerol 3-phosphate + Dodecanoate (n-C12:0) + H+  (periplasm)
   Genes: fig_2745_489_peg_3111

107. Lysophospholipase L1 (2-acylglycerophosphotidate, n-C12:0) (periplasm), EC 3.1.1.5
   1-dodecanoyl-sn-glycerol 3-phosphate + H2O => Dodecanoate (n-C12:0) + Glycerol 3-phosphate + H+  (periplasm)
   Genes: fig_2745_489_peg_723

108. Phospholipase A1 (phosphatidylglycerol, n-C12:0) (periplasm)
   H2O + Phosphatidylglycerol (didodecanoyl, n-C12:0) => 2-Acyl-sn-glycero-3-phosphoglycerol (n-C12:0) + Dodecanoate (n-C12:0) + H+  (periplasm)
   Genes: fig_2745_489_peg_3111

109. Phospholipase A2 (phosphatidylglycerol, n-C12:0) (periplasm)
   H2O + Phosphatidylglycerol (didodecanoyl, n-C12:0) => 1-Acyl-sn-glycero-3-phosphoglycerol (n-C12:0) + Dodecanoate (n-C12:0) + H+  (periplasm)
   Genes: fig_2745_489_peg_3111

110. Lysophospholipase L1 (2-acylglycerophosphoglycerol, n-C12:0) (periplasm)
   1-Acyl-sn-glycero-3-phosphoglycerol (n-C12:0) + H2O => Dodecanoate (n-C12:0) + Glycerophosphoglycerol + H+  (periplasm)
   Genes: fig_2745_489_peg_723

111. Cardiolipin synthase (periplasmic, n-C16:0)
   2 Phosphatidylglycerol (dihexadecanoyl, n-C16:0) <=> Cardiolipin (tetrahexadecanoyl, n-C16:0) + Glycerol  (periplasm)
   Genes: fig_2745_489_peg_1975 or fig_2745_489_peg_766

112. Cardiolipin hydrolase (periplasm, n-C16:0)
   Cardiolipin (tetrahexadecanoyl, n-C16:0) + H2O => H+ + 1,2-dihexadecanoyl-sn-glycerol 3-phosphate + Phosphatidylglycerol (dihexadecanoyl, n-C16:0)  (periplasm)

113. Phospholipase A2 (phosphatidate, n-C16:0) (periplasm), EC 3.1.1.4
   H2O + 1,2-dihexadecanoyl-sn-glycerol 3-phosphate => 1-hexadecanoyl-sn-glycerol 3-phosphate + H+ + Hexadecanoate (n-C16:0)  (periplasm)
   Genes: fig_2745_489_peg_3111

114. Lysophospholipase L1 (2-acylglycerophosphotidate, n-C16:0) (periplasm), EC 3.1.1.5
   1-hexadecanoyl-sn-glycerol 3-phosphate + H2O => Glycerol 3-phosphate + H+ + Hexadecanoate (n-C16:0)  (periplasm)
   Genes: fig_2745_489_peg_723

115. Phospholipase A1 (phosphatidylglycerol, n-C16:0) (periplasm)
   H2O + Phosphatidylglycerol (dihexadecanoyl, n-C16:0) => 2-Acyl-sn-glycero-3-phosphoglycerol (n-C16:0) + H+ + Hexadecanoate (n-C16:0)  (periplasm)
   Genes: fig_2745_489_peg_3111

116. Phospholipase A2 (phosphatidylglycerol, n-C16:0) (periplasm)
   H2O + Phosphatidylglycerol (dihexadecanoyl, n-C16:0) => 1-Acyl-sn-glycero-3-phosphoglycerol (n-C16:0) + H+ + Hexadecanoate (n-C16:0)  (periplasm)
   Genes: fig_2745_489_peg_3111

117. Lysophospholipase L1 (2-acylglycerophosphoglycerol, n-C16:0) (periplasm)
   1-Acyl-sn-glycero-3-phosphoglycerol (n-C16:0) + H2O => Glycerophosphoglycerol + H+ + Hexadecanoate (n-C16:0)  (periplasm)
   Genes: fig_2745_489_peg_723

118. Cardiolipin synthase (periplasmic, n-C16:1)
   2 Phosphatidylglycerol (dihexadec-9-enoyl, n-C16:1) <=> Cardiolipin (tetrahexadec-9-enoyl, n-C16:1) + Glycerol  (periplasm)
   Genes: fig_2745_489_peg_1975 or fig_2745_489_peg_766

119. Cardiolipin hydrolase (periplasm, n-C16:1)
   Cardiolipin (tetrahexadec-9-enoyl, n-C16:1) + H2O => H+ + 1,2-dihexadec-9-enoyl-sn-glycerol 3-phosphate + Phosphatidylglycerol (dihexadec-9-enoyl, n-C16:1)  (periplasm)

120. Phospholipase A2 (phosphatidate, n-C16:1) (periplasm)
   H2O + 1,2-dihexadec-9-enoyl-sn-glycerol 3-phosphate => 1-hexadec-9-enoyl-sn-glycerol 3-phosphate + H+ + Hexadecenoate (n-C16:1)  (periplasm)
   Genes: fig_2745_489_peg_3111

121. Lysophospholipase L1 (2-acylglycerophosphotidate, n-C16:1) (periplasm)
   1-hexadec-9-enoyl-sn-glycerol 3-phosphate + H2O => Glycerol 3-phosphate + H+ + Hexadecenoate (n-C16:1)  (periplasm)
   Genes: fig_2745_489_peg_723

122. Phospholipase A1 (phosphatidylglycerol, n-C16:1) (periplasm)
   H2O + Phosphatidylglycerol (dihexadec-9-enoyl, n-C16:1) => 2-Acyl-sn-glycero-3-phosphoglycerol (n-C16:1) + H+ + Hexadecenoate (n-C16:1)  (periplasm)
   Genes: fig_2745_489_peg_3111

123. Phospholipase A2 (phosphatidylglycerol, n-C16:1) (periplasm)
   H2O + Phosphatidylglycerol (dihexadec-9-enoyl, n-C16:1) => 1-Acyl-sn-glycero-3-phosphoglycerol (n-C16:1) + H+ + Hexadecenoate (n-C16:1)  (periplasm)
   Genes: fig_2745_489_peg_3111

124. Lysophospholipase L1 (2-acylglycerophosphoglycerol, n-C16:1) (periplasm)
   1-Acyl-sn-glycero-3-phosphoglycerol (n-C16:1) + H2O => Glycerophosphoglycerol + H+ + Hexadecenoate (n-C16:1)  (periplasm)
   Genes: fig_2745_489_peg_723

125. Cardiolipin synthase (periplasmic, n-C18:0)
   2 Phosphatidylglycerol (dioctadecanoyl, n-C18:0) <=> Cardiolipin (tetraoctadecanoyl, n-C18:0) + Glycerol  (periplasm)
   Genes: fig_2745_489_peg_1975 or fig_2745_489_peg_766

126. Cardiolipin hydrolase (periplasm, n-C18:0)
   Cardiolipin (tetraoctadecanoyl, n-C18:0) + H2O => H+ + 1,2-dioctadecanoyl-sn-glycerol 3-phosphate + Phosphatidylglycerol (dioctadecanoyl, n-C18:0)  (periplasm)

127. Phospholipase A2 (phosphatidate, n-C18:0) (periplasm), EC 3.1.1.4
   H2O + 1,2-dioctadecanoyl-sn-glycerol 3-phosphate => 1-octadecanoyl-sn-glycerol 3-phosphate + H+ + Octadecanoate (n-C18:0)  (periplasm)
   Genes: fig_2745_489_peg_3111

128. Lysophospholipase L1 (2-acylglycerophosphotidate, n-C18:0) (periplasm), EC 3.1.1.5
   1-octadecanoyl-sn-glycerol 3-phosphate + H2O => Glycerol 3-phosphate + H+ + Octadecanoate (n-C18:0)  (periplasm)
   Genes: fig_2745_489_peg_723

129. Phospholipase A1 (phosphatidylglycerol, n-C18:0) (periplasm)
   H2O + Phosphatidylglycerol (dioctadecanoyl, n-C18:0) => 2-Acyl-sn-glycero-3-phosphoglycerol (n-C18:0) + H+ + Octadecanoate (n-C18:0)  (periplasm)
   Genes: fig_2745_489_peg_3111

130. Phospholipase A2 (phosphatidylglycerol, n-C18:0) (periplasm)
   H2O + Phosphatidylglycerol (dioctadecanoyl, n-C18:0) => 1-Acyl-sn-glycero-3-phosphoglycerol (n-C18:0) + H+ + Octadecanoate (n-C18:0)  (periplasm)
   Genes: fig_2745_489_peg_3111

131. Lysophospholipase L1 (2-acylglycerophosphoglycerol, n-C18:0) (periplasm)
   1-Acyl-sn-glycero-3-phosphoglycerol (n-C18:0) + H2O => Glycerophosphoglycerol + H+ + Octadecanoate (n-C18:0)  (periplasm)
   Genes: fig_2745_489_peg_723

132. Cardiolipin synthase (periplasmic, n-C18:1)
   2 Phosphatidylglycerol (dioctadec-11-enoyl, n-C18:1) <=> Cardiolipin (tetraoctadec-11-enoyl, n-C18:1) + Glycerol  (periplasm)
   Genes: fig_2745_489_peg_1975 or fig_2745_489_peg_766

133. Cardiolipin hydrolase (periplasm, n-C18:1)
   Cardiolipin (tetraoctadec-11-enoyl, n-C18:1) + H2O => H+ + 1,2-dioctadec-11-enoyl-sn-glycerol 3-phosphate + Phosphatidylglycerol (dioctadec-11-enoyl, n-C18:1)  (periplasm)

134. Phospholipase A2 (phosphatidate, n-C18:1) (periplasm)
   H2O + 1,2-dioctadec-11-enoyl-sn-glycerol 3-phosphate => 1-octadec-11-enoyl-sn-glycerol 3-phosphate + H+ + Octadecenoate (n-C18:1)  (periplasm)
   Genes: fig_2745_489_peg_3111

135. Lysophospholipase L1 (2-acylglycerophosphotidate, n-C18:1) (periplasm)
   1-octadec-11-enoyl-sn-glycerol 3-phosphate + H2O => Glycerol 3-phosphate + H+ + Octadecenoate (n-C18:1)  (periplasm)
   Genes: fig_2745_489_peg_723

136. Phospholipase A1 (phosphatidylglycerol, n-C18:1) (periplasm)
   H2O + Phosphatidylglycerol (dioctadec-11-enoyl, n-C18:1) => 2-Acyl-sn-glycero-3-phosphoglycerol (n-C18:1) + H+ + Octadecenoate (n-C18:1)  (periplasm)
   Genes: fig_2745_489_peg_3111

137. Phospholipase A2 (phosphatidylglycerol, n-C18:1) (periplasm)
   H2O + Phosphatidylglycerol (dioctadec-11-enoyl, n-C18:1) => 1-Acyl-sn-glycero-3-phosphoglycerol (n-C18:1) + H+ + Octadecenoate (n-C18:1)  (periplasm)
   Genes: fig_2745_489_peg_3111

138. Lysophospholipase L1 (2-acylglycerophosphoglycerol, n-C18:1) (periplasm)
   1-Acyl-sn-glycero-3-phosphoglycerol (n-C18:1) + H2O => Glycerophosphoglycerol + H+ + Octadecenoate (n-C18:1)  (periplasm)
   Genes: fig_2745_489_peg_723

139. Phosphatidylglycerol phosphate phosphatase (periplasm, n-C14:0)
   H2O + Phosphatidylglycerophosphate (ditetradecanoyl, n-C14:0) => Phosphatidylglycerol (ditetradecanoyl, n-C14:0) + Phosphate  (periplasm)

140. Phospholipase A1 (phosphatidylglycerol, n-C14:0) (periplasm)
   H2O + Phosphatidylglycerol (ditetradecanoyl, n-C14:0) => 2-Acyl-sn-glycero-3-phosphoglycerol (n-C14:0) + H+ + Tetradecanoate (n-C14:0)  (periplasm)
   Genes: fig_2745_489_peg_3111

141. Phospholipase A2 (phosphatidylglycerol, n-C14:0) (periplasm)
   H2O + Phosphatidylglycerol (ditetradecanoyl, n-C14:0) => 1-Acyl-sn-glycero-3-phosphoglycerol (n-C14:0) + H+ + Tetradecanoate (n-C14:0)  (periplasm)
   Genes: fig_2745_489_peg_3111

142. Lysophospholipase L1 (2-acylglycerophosphoglycerol, n-C14:0) (periplasm)
   1-Acyl-sn-glycero-3-phosphoglycerol (n-C14:0) + H2O => Glycerophosphoglycerol + H+ + Tetradecanoate (n-C14:0)  (periplasm)
   Genes: fig_2745_489_peg_723

143. Phosphatidylglycerol phosphate phosphatase (periplasm, n-C14:1)
   H2O + Phosphatidylglycerophosphate (ditetradec-7-enoyl, n-C14:1) => Phosphatidylglycerol (ditetradec-7-enoyl, n-C14:1) + Phosphate  (periplasm)

144. Phospholipase A1 (phosphatidylglycerol, n-C14:1) (periplasm)
   H2O + Phosphatidylglycerol (ditetradec-7-enoyl, n-C14:1) => 2-Acyl-sn-glycero-3-phosphoglycerol (n-C14:1) + H+ + Tetradecenoate (n-C14:1)  (periplasm)
   Genes: fig_2745_489_peg_3111

145. Phospholipase A2 (phosphatidylglycerol, n-C14:1) (periplasm)
   H2O + Phosphatidylglycerol (ditetradec-7-enoyl, n-C14:1) => 1-Acyl-sn-glycero-3-phosphoglycerol (n-C14:1) + H+ + Tetradecenoate (n-C14:1)  (periplasm)
   Genes: fig_2745_489_peg_3111

146. Lysophospholipase L1 (2-acylglycerophosphoglycerol, n-C14:1) (periplasm)
   1-Acyl-sn-glycero-3-phosphoglycerol (n-C14:1) + H2O => Glycerophosphoglycerol + H+ + Tetradecenoate (n-C14:1)  (periplasm)
   Genes: fig_2745_489_peg_723

147. Phosphatidylglycerol phosphate phosphatase (periplasm, n-C16:0), EC 3.1.3.27
   H2O + Phosphatidylglycerophosphate (dihexadecanoyl, n-C16:0) => Phosphatidylglycerol (dihexadecanoyl, n-C16:0) + Phosphate  (periplasm)
   Genes: fig_2745_489_peg_745

148. Phosphatidylglycerol phosphate phosphatase (periplasm, n-C16:1), EC 3.1.3.27
   H2O + Phosphatidylglycerophosphate (dihexadec-9-enoyl, n-C16:1) => Phosphatidylglycerol (dihexadec-9-enoyl, n-C16:1) + Phosphate  (periplasm)
   Genes: fig_2745_489_peg_745

149. Phosphatidylglycerol phosphate phosphatase (periplasm, n-C18:0), EC 3.1.3.27
   H2O + Phosphatidylglycerophosphate (dioctadecanoyl, n-C18:0) => Phosphatidylglycerol (dioctadecanoyl, n-C18:0) + Phosphate  (periplasm)
   Genes: fig_2745_489_peg_745

150. Phosphatidylglycerol phosphate phosphatase (periplasm, n-C18:1), EC 3.1.3.27
   H2O + Phosphatidylglycerophosphate (dioctadec-11-enoyl, n-C18:1) => Phosphatidylglycerol (dioctadec-11-enoyl, n-C18:1) + Phosphate  (periplasm)
   Genes: fig_2745_489_peg_745

151. Phospholipase A1 (phosphatidylethanolamine, n-C12:0) (periplasm)
   H2O + Phosphatidylethanolamine (didodecanoyl, n-C12:0) => 2-Acyl-sn-glycero-3-phosphoethanolamine (n-C12:0) + Dodecanoate (n-C12:0) + H+  (periplasm)
   Genes: fig_2745_489_peg_3111

152. Phospholipase A1 (phosphatidylethanolamine, n-C14:0) (periplasm)
   H2O + Phosphatidylethanolamine (ditetradecanoyl, n-C14:0) => 2-Acyl-sn-glycero-3-phosphoethanolamine (n-C14:0) + H+ + Tetradecanoate (n-C14:0)  (periplasm)
   Genes: fig_2745_489_peg_3111

153. Phospholipase A1 (phosphatidylethanolamine, n-C14:1) (periplasm)
   H2O + Phosphatidylethanolamine (ditetradec-7-enoyl, n-C14:1) => 2-Acyl-sn-glycero-3-phosphoethanolamine (n-C14:1) + H+ + Tetradecenoate (n-C14:1)  (periplasm)
   Genes: fig_2745_489_peg_3111

154. Phospholipase A1 (phosphatidylethanolamine, n-C16:0) (periplasm), EC 3.1.1.32
   H2O + Phosphatidylethanolamine (dihexadecanoyl, n-C16:0) => 2-Acyl-sn-glycero-3-phosphoethanolamine (n-C16:0) + H+ + Hexadecanoate (n-C16:0)  (periplasm)
   Genes: fig_2745_489_peg_3111

155. Phospholipase A1 (phosphatidylethanolamine, n-C16:1) (periplasm)
   H2O + Phosphatidylethanolamine (dihexadec-9enoyl, n-C16:1) => 2-Acyl-sn-glycero-3-phosphoethanolamine (n-C16:1) + H+ + Hexadecenoate (n-C16:1)  (periplasm)
   Genes: fig_2745_489_peg_3111

156. Phospholipase A1 (phosphatidylethanolamine, n-C18:0) (periplasm), EC 3.1.1.32
   H2O + Phosphatidylethanolamine (dioctadecanoyl, n-C18:0) => 2-Acyl-sn-glycero-3-phosphoethanolamine (n-C18:0) + H+ + Octadecanoate (n-C18:0)  (periplasm)
   Genes: fig_2745_489_peg_3111

157. Phospholipase A1 (phosphatidylethanolamine, n-C18:1) (periplasm)
   H2O + Phosphatidylethanolamine (dioctadec-11-enoyl, n-C18:1) => 2-Acyl-sn-glycero-3-phosphoethanolamine (n-C18:1) + H+ + Octadecenoate (n-C18:1)  (periplasm)
   Genes: fig_2745_489_peg_3111

158. Phospholipase A2 (phosphatidate, n-C14:0) (periplasm), EC 3.1.1.4
   H2O + 1,2-ditetradecanoyl-sn-glycerol 3-phosphate => 1-tetradecanoyl-sn-glycerol 3-phosphate + H+ + Tetradecanoate (n-C14:0)  (periplasm)
   Genes: fig_2745_489_peg_3111

159. Lysophospholipase L1 (2-acylglycerophosphotidate, n-C14:0) (periplasm), EC 3.1.1.5
   1-tetradecanoyl-sn-glycerol 3-phosphate + H2O => Glycerol 3-phosphate + H+ + Tetradecanoate (n-C14:0)  (periplasm)
   Genes: fig_2745_489_peg_723

160. Phospholipase A2 (phosphatidate, n-C14:1) (periplasm), EC 3.1.1.4
   H2O + 1,2-ditetradec-7-enoyl-sn-glycerol 3-phosphate => 1-tetradec-7-enoyl-sn-glycerol 3-phosphate + H+ + Tetradecenoate (n-C14:1)  (periplasm)
   Genes: fig_2745_489_peg_3111

161. Lysophospholipase L1 (2-acylglycerophosphotidate, n-C14:1) (periplasm), EC 3.1.1.5
   1-tetradec-7-enoyl-sn-glycerol 3-phosphate + H2O => Glycerol 3-phosphate + H+ + Tetradecenoate (n-C14:1)  (periplasm)
   Genes: fig_2745_489_peg_723

162. Phospholipase A2 (phosphatidylethanolamine, n-C12:0) (periplasm)
   H2O + Phosphatidylethanolamine (didodecanoyl, n-C12:0) => 1-Acyl-sn-glycero-3-phosphoethanolamine (n-C12:0) + Dodecanoate (n-C12:0) + H+  (periplasm)
   Genes: fig_2745_489_peg_3111

163. Lysophospholipase L1 (2-acylglycerophosphoethanolamine, n-C12:0) (periplasm)
   1-Acyl-sn-glycero-3-phosphoethanolamine (n-C12:0) + H2O => Dodecanoate (n-C12:0) + Sn-Glycero-3-phosphoethanolamine + H+  (periplasm)
   Genes: fig_2745_489_peg_723

164. Phospholipase A2 (phosphatidylethanolamine, n-C14:0) (periplasm)
   H2O + Phosphatidylethanolamine (ditetradecanoyl, n-C14:0) => 1-Acyl-sn-glycero-3-phosphoethanolamine (n-C14:0) + H+ + Tetradecanoate (n-C14:0)  (periplasm)
   Genes: fig_2745_489_peg_3111

165. Lysophospholipase L1 (2-acylglycerophosphoethanolamine, n-C14:0) (periplasm)
   1-Acyl-sn-glycero-3-phosphoethanolamine (n-C14:0) + H2O => Sn-Glycero-3-phosphoethanolamine + H+ + Tetradecanoate (n-C14:0)  (periplasm)
   Genes: fig_2745_489_peg_723

166. Phospholipase A2 (phosphatidylethanolamine, n-C14:1) (periplasm)
   H2O + Phosphatidylethanolamine (ditetradec-7-enoyl, n-C14:1) => 1-Acyl-sn-glycero-3-phosphoethanolamine (n-C14:1) + H+ + Tetradecenoate (n-C14:1)  (periplasm)
   Genes: fig_2745_489_peg_3111

167. Lysophospholipase L1 (2-acylglycerophosphoethanolamine, n-C14:1) (periplasm)
   1-Acyl-sn-glycero-3-phosphoethanolamine (n-C14:1) + H2O => Sn-Glycero-3-phosphoethanolamine + H+ + Tetradecenoate (n-C14:1)  (periplasm)
   Genes: fig_2745_489_peg_723

168. Phospholipase A2 (phosphatidylethanolamine, n-C16:0) (periplasm)
   H2O + Phosphatidylethanolamine (dihexadecanoyl, n-C16:0) => 1-Acyl-sn-glycero-3-phosphoethanolamine (n-C16:0) + H+ + Hexadecanoate (n-C16:0)  (periplasm)
   Genes: fig_2745_489_peg_3111

169. Lysophospholipase L1 (2-acylglycerophosphoethanolamine, n-C16:0) (periplasm)
   1-Acyl-sn-glycero-3-phosphoethanolamine (n-C16:0) + H2O => Sn-Glycero-3-phosphoethanolamine + H+ + Hexadecanoate (n-C16:0)  (periplasm)
   Genes: fig_2745_489_peg_723

170. Phospholipase A2 (phosphatidylethanolamine, n-C16:1) (periplasm)
   H2O + Phosphatidylethanolamine (dihexadec-9enoyl, n-C16:1) => 1-Acyl-sn-glycero-3-phosphoethanolamine (n-C16:1) + H+ + Hexadecenoate (n-C16:1)  (periplasm)
   Genes: fig_2745_489_peg_3111

171. Lysophospholipase L1 (2-acylglycerophosphoethanolamine, n-C16:1) (periplasm)
   1-Acyl-sn-glycero-3-phosphoethanolamine (n-C16:1) + H2O => Sn-Glycero-3-phosphoethanolamine + H+ + Hexadecenoate (n-C16:1)  (periplasm)
   Genes: fig_2745_489_peg_723

172. Phospholipase A2 (phosphatidylethanolamine, n-C18:0) (periplasm)
   H2O + Phosphatidylethanolamine (dioctadecanoyl, n-C18:0) => 1-Acyl-sn-glycero-3-phosphoethanolamine (n-C18:0) + H+ + Octadecanoate (n-C18:0)  (periplasm)
   Genes: fig_2745_489_peg_3111

173. Lysophospholipase L1 (2-acylglycerophosphoethanolamine, n-C18:0) (periplasm)
   1-Acyl-sn-glycero-3-phosphoethanolamine (n-C18:0) + H2O => Sn-Glycero-3-phosphoethanolamine + H+ + Octadecanoate (n-C18:0)  (periplasm)
   Genes: fig_2745_489_peg_723

174. Phospholipase A2 (phosphatidylethanolamine, n-C18:1) (periplasm)
   H2O + Phosphatidylethanolamine (dioctadec-11-enoyl, n-C18:1) => 1-Acyl-sn-glycero-3-phosphoethanolamine (n-C18:1) + H+ + Octadecenoate (n-C18:1)  (periplasm)
   Genes: fig_2745_489_peg_3111

175. Lysophospholipase L1 (2-acylglycerophosphoethanolamine, n-C18:1) (periplasm)
   1-Acyl-sn-glycero-3-phosphoethanolamine (n-C18:1) + H2O => Sn-Glycero-3-phosphoethanolamine + H+ + Octadecenoate (n-C18:1)  (periplasm)
   Genes: fig_2745_489_peg_723

Subsystem: Glycerophospholipid metabolism